# Cardiolipin Biosynthesis CL(a-13:0/i-12:0/i-24:0/a-15:0)[rac] (SMP0375789)

Organism: Homo sapiens
Category: Metabolite Pathway / Metabolic

## Description
Cardiolipin (CL) is an important component of the inner mitochondrial membrane where it constitutes about 20% of the total lipid composition. It is essential for the optimal function of numerous enzymes that are involved in mitochondrial energy metabolism (Wikipedia). Cardiolipin biosynthesis occurs mainly in the mitochondria, but there also exists an alternative synthesis route for CDP-diacylglycerol that takes place in the endoplasmic reticulum. This second route may supplement this pathway. All membrane-localized enzymes are coloured dark green in the image. First, dihydroxyacetone phosphate (or glycerone phosphate) from glycolysis is used by the cytosolic enzyme glycerol-3-phosphate dehydrogenase [NAD(+)] to synthesize sn-glycerol 3-phosphate. Second, the mitochondrial outer membrane enzyme glycerol-3-phosphate acyltransferase esterifies an acyl-group to the sn-1 position of sn-glycerol 3-phosphate to form 1-acyl-sn-glycerol 3-phosphate (lysophosphatidic acid or LPA). Third, the enzyme 1-acyl-sn-glycerol-3-phosphate acyltransferase converts LPA into phosphatidic acid (PA or 1,2-diacyl-sn-glycerol 3-phosphate) by esterifying an acyl-group to the sn-2 position of the glycerol backbone. PA is then transferred to the inner mitochondrial membrane to continue cardiolipin synthesis. Fourth, magnesium-dependent phosphatidate cytidylyltransferase catalyzes the conversion of PA into CDP-diacylglycerol. Fifth, CDP-diacylglycerol--glycerol-3-phosphate 3-phosphatidyltransferase synthesizes phosphatidylglycerophosphate (PGP). Sixth, phosphatidylglycerophosphatase and protein-tyrosine phosphatase dephosphorylates PGP to form phosphatidylglycerol (PG). Last, cardiolipin synthase catalyzes the synthesis of cardiolipin by transferring a phosphatidyl group from a second CDP-diacylglycerol to PG. It requires a divalent metal cation cofactor.

## Proteins
Glycerol-3-phosphate dehydrogenase [NAD(+)], cytoplasmic (GPD1, P21695); 1-Acyl-sn-glycerol-3-phosphate acyltransferase epsilon (AGPAT5, Q9NUQ2); Phosphatidate cytidylyltransferase 2 (CDS2, O95674); CDP-diacylglycerol--glycerol-3-phosphate 3-phosphatidyltransferase, mitochondrial (PGS1, Q32NB8); Phosphatidylglycerophosphatase and protein-tyrosine phosphatase 1 (PTPMT1, Q8WUK0); Cardiolipin synthase (CRLS1, Q9UJA2); Glycerol-3-phosphate acyltransferase

## Genes in the diagram
GPAM

## Metabolites
Anteisotridecanoyl-CoA; CDP-DG(a-13:0/i-12:0); CDP-DG(i-24:0/a-15:0); Coenzyme A; Cytidine monophosphate; Cytidine triphosphate; Dihydroxyacetone phosphate; Glycerol 3-phosphate; Hydrogen Ion; Isododecanoyl-CoA; LysoPA(a-13:0/0:0); NAD; NADH; PA(a-13:0/i-12:0); PG(16:0/16:0); PGP(a-13:0/i-12:0); Phosphate; Pyrophosphate; Water

## Reactions among these elements
1. Dihydroxyacetone phosphate + NADH => Glycerol 3-phosphate + NAD; catalyst: Glycerol-3-phosphate dehydrogenase [NAD(+)], cytoplasmic (GPD1)
2. Anteisotridecanoyl-CoA + Glycerol 3-phosphate => Coenzyme A + LysoPA(a-13:0/0:0); catalyst: Glycerol-3-phosphate acyltransferase (GPAM)
3. LysoPA(a-13:0/0:0) + Isododecanoyl-CoA => PA(a-13:0/i-12:0) + Coenzyme A; catalyst: 1-Acyl-sn-glycerol-3-phosphate acyltransferase epsilon (AGPAT5)
4. Cytidine triphosphate + PA(a-13:0/i-12:0) => Pyrophosphate + CDP-DG(a-13:0/i-12:0); catalyst: Phosphatidate cytidylyltransferase 2 (CDS2)
5. CDP-DG(a-13:0/i-12:0) + Glycerol 3-phosphate => PGP(a-13:0/i-12:0) + Cytidine monophosphate; catalyst: CDP-diacylglycerol--glycerol-3-phosphate 3-phosphatidyltransferase, mitochondrial (PGS1)

## References
PMID 16678169, PMID 21173190, PMID 22409430, PMID 16460752, PMID 24549054, PMID 7772607, PMID 14702039, PMID 17974005